One subsystem of filtered-Reactions.tbl (DriesClose/Validation-PaRMMoSaHN), a genome-scale metabolic model of an organism or community that the file does not name: 26 reactions and 6 genes.

- NAD + Glycerol <-> H+ + NADH + D-Glyceraldehyde in the cytosol. Glycerol:NAD+ oxidoreductase (EC 1.1.1.1), encoded by HFBJIN_01535 or HFBJIN_08875 or HFBJIN_09995 or HFBJIN_11365 or HFBJIN_12605 or HFBJIN_20295.
- NADP + Glycerol <-> H+ + NADPH + D-Glyceraldehyde in the cytosol. Glycerol:NADP+ oxidoreductase (EC 1.1.1.21, 1.1.1.139), encoded by HFBJIN_09995 or HFBJIN_12605 or HFBJIN_20295.
- NADP + Xylitol <-> H+ + NADPH + Xylose in the cytosol. Xylitol:NADP+ oxidoreductase (EC 1.1.1.21, 1.1.1.139), encoded by HFBJIN_09995 or HFBJIN_12605 or HFBJIN_20295.
- NAD + L-Lyxitol <-> H+ + NADH + L-Arabinose in the cytosol. L-Arabitol:NAD+ 1-oxidoreductase (EC 1.1.1.21, 1.1.1.139), encoded by HFBJIN_09995 or HFBJIN_12605 or HFBJIN_20295.
- NADP + L-Lyxitol <-> H+ + NADPH + L-Arabinose in the cytosol. L-Arabitol:NADP+ 1-oxidoreductase (EC 1.1.1.21, 1.1.1.139), encoded by HFBJIN_09995 or HFBJIN_12605 or HFBJIN_20295.
- NADP + Sorbitol <-> H+ + NADPH + D-Glucose in the cytosol. D-Glucitol:NADP+ 1-oxidoreductase (EC 1.1.1.21, 1.1.1.139), encoded by HFBJIN_09995 or HFBJIN_12605 or HFBJIN_20295.
- NADP + 1,2-Propanediol <-> H+ + NADPH + Lactaldehyde in the cytosol. Propane-1,2-diol:NAD+ 1-oxidoreductase (EC 1.1.1.21, 1.1.1.139), encoded by HFBJIN_09995 or HFBJIN_12605 or HFBJIN_20295.
- NAD + Lactaldehyde <-> H+ + NADH + 2-Oxopropanal in the cytosol. Lactaldehyde:NAD+ 1-oxidoreductase (EC 1.1.1.21, 1.1.1.139), encoded by HFBJIN_09995 or HFBJIN_12605 or HFBJIN_20295.
- NAD + D-Lactaldehyde <-> H+ + NADH + 2-Oxopropanal in the cytosol. (R)-Lactaldehyde:NAD+ oxidoreductase (EC 1.1.1.21, 1.1.1.139), encoded by HFBJIN_09995 or HFBJIN_12605.
- NAD + L-Lactaldehyde <-> H+ + NADH + 2-Oxopropanal in the cytosol. Lactaldehyde:NAD+ 1-oxidoreductase (EC 1.1.1.21, 1.1.1.139), encoded by HFBJIN_09995 or HFBJIN_12605 or HFBJIN_20295.
- NAD + Alditol <-> H+ + NADH + Aldose in the cytosol. Alditol:NAD+ 1-oxidoreductase (EC 1.1.1.21, 1.1.1.139), encoded by HFBJIN_09995 or HFBJIN_12605 or HFBJIN_20295.
- NADP + Alditol <-> H+ + NADPH + Aldose in the cytosol. Alditol:NADP+ 1-oxidoreductase (EC 1.1.1.21, 1.1.1.139), encoded by HFBJIN_09995 or HFBJIN_12605 or HFBJIN_20295.
- H+ + NADH + Galactose <-> NAD + Dulcose in the cytosol. galactitol:NAD+ 1-oxidoreductase (EC 1.1.1.21, 1.1.1.139), encoded by HFBJIN_09995 or HFBJIN_12605 or HFBJIN_20295.
- H+ + NADPH + Galactose <-> NADP + Dulcose in the cytosol. galactitol:NADP+ 1-oxidoreductase (EC 1.1.1.21, 1.1.1.139), encoded by HFBJIN_09995 or HFBJIN_12605 or HFBJIN_20295.
- H+ + NADH + beta D-Galactose <-> NAD + Dulcose in the cytosol. galactitol:NAD+ 1-oxidoreductase (EC 1.1.1.21, 1.1.1.139), encoded by HFBJIN_09995 or HFBJIN_12605 or HFBJIN_20295.
- H+ + NADH + alpha-D-Galactose <-> NAD + Dulcose in the cytosol. galactitol:NAD+ 1-oxidoreductase (EC 1.1.1.21, 1.1.1.139), encoded by HFBJIN_09995 or HFBJIN_12605 or HFBJIN_20295.
- H+ + NADPH + beta D-Galactose <-> NADP + Dulcose in the cytosol. galactitol:NADP+ 1-oxidoreductase (EC 1.1.1.21, 1.1.1.139), encoded by HFBJIN_09995 or HFBJIN_12605 or HFBJIN_20295.
- H+ + NADPH + alpha-D-Galactose <-> NADP + Dulcose in the cytosol. galactitol:NADP+ 1-oxidoreductase (EC 1.1.1.21, 1.1.1.139), encoded by HFBJIN_09995 or HFBJIN_12605 or HFBJIN_20295.
- NADP + Xylitol <-> H+ + NADPH + alpha-D-Xylose in the cytosol. xylitol:NADP+ oxidoreductase (EC 1.1.1.21, 1.1.1.139), encoded by HFBJIN_09995 or HFBJIN_12605 or HFBJIN_20295.
- NADP + Xylitol <-> H+ + NADPH + beta-D-Xylose in the cytosol. xylitol:NADP+ oxidoreductase (EC 1.1.1.21, 1.1.1.139), encoded by HFBJIN_09995 or HFBJIN_12605 or HFBJIN_20295.
- NAD + L-Lyxitol <-> H+ + NADH + beta-L-Arabinose in the cytosol. L-Arabitol:NAD+ 1-oxidoreductase (EC 1.1.1.21, 1.1.1.139), encoded by HFBJIN_09995 or HFBJIN_12605 or HFBJIN_20295.
- NADP + L-Lyxitol <-> H+ + NADPH + beta-L-Arabinose in the cytosol. L-Arabitol:NADP+ 1-oxidoreductase (EC 1.1.1.21, 1.1.1.139), encoded by HFBJIN_09995 or HFBJIN_12605 or HFBJIN_20295.
- NAD + L-Lyxitol <-> H+ + NADH + alpha-L-Arabinose in the cytosol. L-Arabitol:NAD+ 1-oxidoreductase (EC 1.1.1.21, 1.1.1.139), encoded by HFBJIN_09995 or HFBJIN_12605 or HFBJIN_20295.
- NADP + L-Lyxitol <-> H+ + NADPH + alpha-L-Arabinose in the cytosol. L-Arabitol:NADP+ 1-oxidoreductase (EC 1.1.1.21, 1.1.1.139), encoded by HFBJIN_09995 or HFBJIN_12605 or HFBJIN_20295.
- NADP + (2S)-propane-1,2-diol <-> H+ + NADPH + L-Lactaldehyde in the cytosol. Propane-1,2-diol:NAD+ 1-oxidoreductase (EC 1.1.1.21, 1.1.1.139), encoded by HFBJIN_09995 or HFBJIN_12605 or HFBJIN_20295.
- NADP + (R)-1,2-Propanediol <-> H+ + NADPH + D-Lactaldehyde in the cytosol. Propane-1,2-diol:NAD+ 1-oxidoreductase (EC 1.1.1.21, 1.1.1.139), encoded by HFBJIN_09995 or HFBJIN_12605 or HFBJIN_20295.

Genes: HFBJIN_01535, HFBJIN_08875, HFBJIN_09995, HFBJIN_11365, HFBJIN_12605, HFBJIN_20295

Subsystem: D-arabinose degradation V